A KEGG organism pathway
Organism: Mycoplasmoides gallisepticum NC96_1596-4-2P (Prokaryotes > Bacteria > Mycoplasmatota > Mycoplasmoides)
Genes are placed on KEGG's reference pathway by orthology. The organism may not use every step.
Only part of this genome's gene assignments is listed here.

## Reactions
- L-Aspartate => L-Asparagine. ATP + L-Aspartate + Ammonia <=> AMP + Diphosphate + L-Asparagine (R00483, EC 6.3.1.1). Catalysed by aspartate--ammonia ligase: asnA (HFMG96NCA_4963).
- Glycine <=> L-Serine. 5,10-Methylenetetrahydrofolate + Glycine + H2O <=> Tetrahydrofolate + L-Serine (R00945, EC 2.1.2.1). Catalysed by glycine hydroxymethyltransferase: glyA (HFMG96NCA_2215).

This pathway is Cyanoamino acid metabolism - Mycoplasmoides gallisepticum NC96_1596-4-2P.
KEGG pathway mgnc00460
Class: Metabolism > Metabolism of other amino acids
